One subsystem of KBase model GCF_000020905.1, a genome-scale metabolic model of Desulfurococcus amylolyticus 1221n: 4 reactions and 4 genes.
The model file names no subsystems; reactions are grouped by the subsystem or pathway that their identifiers have in BiGG, VMH, KEGG or MetaCyc, so a group may be only a fragment of its pathway.

1. UDPglucose 4-epimerase, EC 5.1.3.2
   UDP-glucose <=> UDP-galactose  (cytosol)
   Genes: DKAM_RS01245 and DKAM_RS05285

2. UTP:alpha-D-galactose-1-phosphate uridylyltransferase, EC 2.7.7.10
   UTP + D-Galactose 1-phosphate <=> PPi + UDP-galactose  (cytosol)
   Genes: galT [DKAM_RS01235]

3. ATP:D-galactose 1-phosphotransferase, EC 2.7.1.6
   ATP + Galactose <=> ADP + H+ + D-Galactose 1-phosphate  (cytosol)
   Genes: DKAM_RS01240

4. UDPgalactose:D-glucose 4-beta-D-galactosyltransferase, EC 2.4.1.22
   UDP + LACT => D-Glucose + UDP-galactose  (cytosol)

Subsystem: Galactose metabolism